Path2Models BMID000000140656: Ethylbenzene degradation
Organism: Clostridium difficile (strain 630)
1 reaction and 1 gene.
The model assigns no subsystems; reactions are grouped by the KEGG pathway of their KEGG reaction, so a group may be only a fragment of its pathway. Arrows are two-way because the pipeline did not curate directions.

- CoA + 3-oxo-3-phenylpropionyl-CoA ⇌ acetyl-CoA(4-) + benzoyl-CoA in the intracellular. R05506 (EC 2.3.1.-, 2.3.1.16), encoded by CD630_25430. KEGG R05506.